ethylene glycol biosynthesis (engineered) in an organism or community that the file does not name
Subsystem of Coproplasma_stercorigallinarum_corn_gapFilled_adapted (ParkinsonLab/Chicken_microbiome), a genome-scale metabolic model of an organism or community that the file does not name. It holds 5 reactions and 3 genes.

reaction | equation | compartment | EC | gene rule | PMID
Ethanol:NADP+ oxidoreductase | NADP + Ethanol ⇌ H+ + NADPH + Acetaldehyde | cytosol | 1.1.1.2 | k141_428_511_1602 | -
Glycerol:NADP+ oxidoreductase | NADP + Glycerol ⇌ H+ + NADPH + D-Glyceraldehyde | cytosol | 1.1.1.2 | k141_428_511_1602 or k141_811_4488_5300 | -
D-Xylonate hydro-lyase | D-Xylonate → H2O + 2-Dehydro-3-deoxy-D-xylonate | cytosol | 4.2.1.82 | k141_61_988_2610 | -
indole-3-ethanol:NADP+ oxidoreductase | NADP + Tryptophol ⇌ H+ + NADPH + Indoleacetaldehyde | cytosol | 1.1.1.2 | k141_428_511_1602 | -
6-Hydroxyhexanoate:NADP+ oxidoreductase | NADP + 6-Hydroxyhexanoate ⇌ H+ + NADPH + 6-Oxohexanoate | cytosol | 1.1.1.2 | k141_428_511_1602 | -